Nucleotide Salvage Pathway in an organism or community that the file does not name
Subsystem of SRR9222294.asm1 (Gibbons-Lab/2021_microbiome_course_data), a genome-scale metabolic model of an organism or community that the file does not name. It holds 118 reactions and 60 genes.
The model file names no subsystems; reactions are grouped by the subsystem or pathway that their identifiers have in BiGG, VMH, KEGG or MetaCyc, so a group may be only a fragment of its pathway.

- 2',3'-Cyclic UMP + H2O → 3 UMP + H+ in the periplasm. 2',3'-cyclic-nucleotide phosphodiesterase (UMP) (periplasm) (EC 3.1.4.16), encoded by k79_145_93.
- 3 UMP + H2O → Phosphate + Uridine in the periplasm. 3'-nucleotidase (UMP) (periplasm) (EC 3.1.3.6), encoded by k79_145_93 or k79_59_92.
- 2',3'-Cyclic CMP + H2O → 3 CMP + H+ in the periplasm. 2',3'-cyclic-nucleotide phosphodiesterase (CMP) (periplasm) (EC 3.1.4.16), encoded by k79_145_93.
- 3 CMP + H2O → Cytidine + Phosphate in the periplasm. 3'-nucleotidase (CMP) (periplasm) (EC 3.1.3.6), encoded by k79_145_93 or k79_59_92 or k79_80_127.
- 2',3'-Cyclic AMP + H2O → 3 AMP + H+ in the periplasm. 2',3'-cyclic-nucleotide phosphodiesterase (AMP) (periplasm) (EC 3.1.4.16), encoded by k79_145_93.
- 3 AMP + H2O → Adenosine + Phosphate in the periplasm. 3'-nucleotidase (AMP) (periplasm) (EC 3.1.3.6), encoded by k79_145_93 or k79_59_92 or k79_80_127.
- 2',3'-Cyclic GMP + H2O → Guanosine 3 phosphate + H+ in the periplasm. 2',3'-cyclic-nucleotide phosphodiesterase (GMP) (periplasm) (EC 3.1.4.16), encoded by k79_145_93.
- Guanosine 3 phosphate + H2O → Guanosine + Phosphate in the periplasm. 3'-nucleotidase (GMP) (periplasm) (EC 3.1.3.6), encoded by k79_145_93 or k79_59_92.
- AMP + ATP ⇌ 2 ADP in the cytosol. Adenylate kinase (EC 2.7.4.3), encoded by k79_150_56.
- AMP + GTP ⇌ ADP + GDP in the cytosol. Adentylate kinase (GTP) (EC 2.7.4.10, 2.7.4.4), encoded by k79_150_56 or k79_164_64.
- ATP → CAMP + Diphosphate in the cytosol. Adenylate cyclase (EC 4.6.1.1), encoded by k79_142_4.
- CAMP + H2O → AMP + H+ in the cytosol. 3',5'-cyclic-nucleotide phosphodiesterase (EC 3.1.4.17, 3.1.4.53), encoded by k79_41_10 or k79_51_62.
- ADPribose + H2O → AMP + 2 H+ + Alpha-D-Ribose 5-phosphate in the cytosol. ADPribose diphosphatase (EC 3.6.1.13), encoded by k79_145_56 or k79_150_81.
- 2 ATP + H+ → P1,P4-Bis(5'-adenosyl) tetraphosphate + Diphosphate in the cytosol. Ap4A synthetase (EC 2.7.7), encoded by k79_107_18.
- P1,P4-Bis(5'-adenosyl) tetraphosphate + H2O → 2 ADP + 2 H+ in the cytosol. Ap4A hydrolase (EC 3.6.1.41), no gene assigned.
- ATP + H2O + H+ → ITP + Ammonium in the cytosol. ATP amine hydrolysis (spontaneous) (EC 3.5.4.17, 3.5.4.18), spontaneous (no gene).
- AMP + ITP ⇌ ADP + IDP in the cytosol. Adentylate kinase (ITP), encoded by k79_150_56.
- H2O + ITP → H+ + IDP + Phosphate in the cytosol. Nucleoside-triphosphatase (ITP) (EC 3.6.1.5), encoded by k79_164_50.
- H2O + ITP → H+ + IMP + Diphosphate in the cytosol. Nucleoside triphosphate pyrophosphorylase (itp) (EC 3.6.1.-, 3.6.1.8, 3.6.1.9), encoded by k79_177_58.
- H2O + IMP → Inosine + Phosphate in the cytosol. 5'-nucleotidase (IMP) (EC 3.1.3.5, 3.1.3.99), encoded by k79_100_20 or k79_143_22 or k79_80_127.
- Inosine + Phosphate ⇌ Hypoxanthine + Alpha-D-Ribose 1-phosphate in the cytosol. Purine-nucleoside phosphorylase (Inosine) (EC 2.4.2.1, 2.4.2.15), encoded by k79_164_115.
- Hypoxanthine + 5-Phospho-alpha-D-ribose 1-diphosphate → IMP + Diphosphate in the cytosol. Hypoxanthine phosphoribosyltransferase (Hypoxanthine) (EC 2.4.2.8), encoded by k79_150_97 or k79_41_100.
- Deoxyinosine + Phosphate ⇌ 2-Deoxy-D-ribose 1-phosphate + Hypoxanthine in the cytosol. Purine-nucleoside phosphorylase (Deoxyinosine) (EC 2.4.2.1, 2.4.2.4), encoded by k79_164_115.
- Deoxyuridine + Phosphate ⇌ 2-Deoxy-D-ribose 1-phosphate + Uracil in the cytosol. Deoxyuridine phosphorylase (EC 2.4.2.1, 2.4.2.2, 2.4.2.3, 2.4.2.4), encoded by k79_164_102 or k79_164_115.
- Deoxyadenosine + Phosphate ⇌ 2-Deoxy-D-ribose 1-phosphate + Adenine in the cytosol. Purine-nucleoside phosphorylase (Deoxyadenosine) (EC 2.4.2.1), encoded by k79_164_115.
- Deoxyguanosine + Phosphate ⇌ 2-Deoxy-D-ribose 1-phosphate + Guanine in the cytosol. Purine-nucleoside phosphorylase (Deoxyguanosine) (EC 2.4.2.1, 2.4.2.4), encoded by k79_164_115.
- Phosphate + Thymidine ⇌ 2-Deoxy-D-ribose 1-phosphate + Thymine in the cytosol. Thymidine phosphorylase (EC 2.4.2.2, 2.4.2.4), encoded by k79_164_102.
- Guanine + H2O + H+ → Ammonium + Xanthine in the cytosol. Guanine deaminase (EC 3.5.4.3), encoded by k79_173_27 or k79_17_16 or k79_80_69.
- Phosphate + Xanthosine ⇌ Alpha-D-Ribose 1-phosphate + Xanthine in the cytosol. Purine-nucleoside phosphorylase (Xanthosine) (EC 2.4.2.-, 2.4.2.1), encoded by k79_164_115.
- Adenosine + Phosphate ⇌ Adenine + Alpha-D-Ribose 1-phosphate in the cytosol. Purine-nucleoside phosphorylase (Adenosine) (EC 2.4.2.1), encoded by k79_164_115.
- Adenine + H2O + H+ → Hypoxanthine + Ammonium in the cytosol. Adenine deaminase (EC 3.5.4.2), encoded by k79_145_105 or k79_173_26.
- Adenine + 5-Phospho-alpha-D-ribose 1-diphosphate → AMP + Diphosphate in the cytosol. Adenine phosphoribosyltransferase (EC 2.4.2.7, 2.4.2.8), encoded by k79_143_37 or k79_164_146 or k79_41_100 or k79_41_34.
- Guanosine + Phosphate ⇌ Guanine + Alpha-D-Ribose 1-phosphate in the cytosol. Purine-nucleoside phosphorylase (Guanosine) (EC 2.4.2.1, 2.4.2.15), encoded by k79_164_115.
- Guanine + 5-Phospho-alpha-D-ribose 1-diphosphate → GMP + Diphosphate in the cytosol. Guanine phosphoribosyltransferase (EC 2.4.2.22, 2.4.2.7, 2.4.2.8), encoded by k79_150_97 or k79_164_146 or k79_41_100 or k79_41_34.
- ATP + GMP ⇌ ADP + GDP in the cytosol. Guanylate kinase (GMP:ATP) (EC 2.7.4.8), encoded by k79_164_64.
- GMP + H2O → Guanosine + Phosphate in the cytosol. 5'-nucleotidase (GMP) (EC 3.1.3.5), encoded by k79_143_22 or k79_145_93 or k79_80_127.
- Phosphate + Uridine ⇌ Alpha-D-Ribose 1-phosphate + Uracil in the cytosol. Pyrimidine-nucleoside phosphorylase (uracil) (EC 2.4.2.2, 2.4.2.3), encoded by k79_164_102.
- 5-Phospho-alpha-D-ribose 1-diphosphate + Uracil → Diphosphate + UMP in the cytosol. Uracil phosphoribosyltransferase (EC 2.4.2.9), encoded by k79_150_97 or k79_180_61.
- H2O + UMP → Phosphate + Uridine in the cytosol. 5'-nucleotidase (UMP) (EC 3.1.3.5), encoded by k79_143_22 or k79_145_93 or k79_80_127.
- ATP + Uridine → ADP + H+ + UMP in the cytosol. Uridine kinase  ATPUridine (EC 2.7.1.213, 2.7.1.48), encoded by k79_18_48.
- ATP + UMP ⇌ ADP + UDP in the cytosol. UMP kinase (EC 2.7.4.14, 2.7.4.22, 2.7.4.4), encoded by k79_164_84 or k79_59_55 or (k79_164_84 and k79_59_55).
- GTP + Uridine → GDP + H+ + UMP in the cytosol. Uridine kinase (GTP:Uridine) (EC 2.7.1.48), encoded by k79_18_48.
- 5-Phospho-alpha-D-ribose 1-diphosphate + Xanthine → Diphosphate + Xanthosine 5'-phosphate in the cytosol. Xanthine phosphoribosyltransferase (EC 2.4.2.22, 2.4.2.8), encoded by k79_143_37 or k79_150_97 or k79_41_100.
- H2O + Xanthosine 5'-phosphate → Phosphate + Xanthosine in the cytosol. 5'-nucleotidase (XMP) (EC 3.1.3.5), encoded by k79_143_22 or k79_145_93 or k79_80_127.
- Cytosine + H2O + H+ → Ammonium + Uracil in the cytosol. Cytosine deaminase (EC 3.5.4.1), encoded by k79_17_16.
- ATP + CMP ⇌ ADP + CDP in the cytosol. Cytidylate kinase (CMP) (EC 2.7.4.14, 2.7.4.25), encoded by k79_164_84.
- ATP + CDP ⇌ ADP + CTP in the cytosol. Nucleoside-diphosphate kinase (ATP:CDP) (EC 2.7.4.6), encoded by k79_150_56 or k79_169_12.
- CTP + H2O → CDP + H+ + Phosphate in the cytosol. Nucleoside-triphosphatase (CTP) (EC 3.6.1.15, 3.6.1.5), encoded by k79_164_50 or k79_177_59.
- CDP + H+ + Phosphoenolpyruvate → CTP + Pyruvate in the cytosol. Pyruvate kinase(4) (EC 2.7.1.40), encoded by k79_169_12.
- CTP + Reduced thioredoxin → DCTP + H2O + Oxidized thioredoxin in the cytosol. Ribonucleoside triphosphate reductase  CTP (EC 1.17.4.2), encoded by k79_184_9 or k79_79_62 or k79_99_2 or (k79_187_11 and k79_99_2).
- DCTP + H2O + H+ → DUTP + Ammonium in the cytosol. DCTP deaminase (EC 3.5.4.13), encoded by k79_17_16.
- ATP + DUDP ⇌ ADP + DUTP in the cytosol. Nucleoside-diphosphate kinase (ATP:dUDP) (EC 2.7.4.6), encoded by k79_150_56.
- ATP + DCDP ⇌ ADP + DCTP in the cytosol. Nucleoside-diphosphate kinase (ATP:dCDP) (EC 2.7.4.6), encoded by k79_150_56.
- CTP + Flavodoxin (reduced) - obsolete → DCTP + Flavodoxin (oxidized) - obsolete + H2O in the cytosol. Ribonucleoside-triphosphate reductase (CTP) (flavodoxin), encoded by k79_99_2 or (k79_187_11 and k79_99_2).
- CDP + Reduced thioredoxin → DCDP + H2O + Oxidized thioredoxin in the cytosol. Ribonucleoside-diphosphate reductase (CDP) (EC 1.17.4.1), encoded by k79_184_9 or k79_59_59 or k79_79_62 or (k79_184_9 and k79_59_59) or (k79_59_58 and k79_59_59) or (k79_59_59 and k79_79_62).
- ATP + DCMP ⇌ ADP + DCDP in the cytosol. Cytidylate kinase (dCMP) (EC 2.7.4.13, 2.7.4.14, 2.7.4.25), encoded by k79_164_84.
- CDP + Glutaredoxin (reduced) → DCDP + Glutaredoxin (oxidized) + H2O in the cytosol. Ribonucleoside-diphosphate reductase (CDP) (glutaredoxin), encoded by k79_59_59 or (k79_59_58 and k79_59_59).
- ATP + DAMP ⇌ ADP + DADP in the cytosol. Deoxyadenylate kinase (EC 2.7.4.11, 2.7.4.13, 2.7.4.3), encoded by k79_150_56.
- ATP + DADP ⇌ ADP + DATP in the cytosol. Nucleoside-diphosphate kinase (ATP:dADP) (EC 2.7.4.6), encoded by k79_150_56.
- DATP + H2O + H+ → DITP(4-) + Ammonium in the cytosol. DATP amine hydrolysis (spontaneous), spontaneous (no gene).
- DITP(4-) + H2O → DIMP C10H12N4O7P + H+ + Diphosphate in the cytosol. Nucleoside triphosphate pyrophosphorylase (ditp) (EC 3.6.1.-, 3.6.1.66), encoded by k79_177_58.
- DIMP C10H12N4O7P + H2O → Deoxyinosine + Phosphate in the cytosol. 5'-nucleotidase (dIMP), encoded by k79_80_127.
- 2 GTP → Cyclic diguanosine monophosphate + 2 Diphosphate in the cytosol. Diguanylate cyclase, encoded by k79_107_3 or k79_107_8 or k79_112_2 or k79_143_41 or k79_41_10 or k79_79_10.
- GTP + 2 H2O → GMP + 2 H+ + 2 Phosphate in the cytosol. GTP diphosphohydrolase (EC 3.6.1.5), encoded by k79_164_145.
- GTP + H2O + H+ → Ammonium + XTP in the cytosol. GTP amine hydrolysis (spontaneous), spontaneous (no gene).
- H2O + XTP → H+ + Diphosphate + Xanthosine 5'-phosphate in the cytosol. Nucleoside triphosphate pyrophosphorylase (xtp) (EC 3.6.1.-, 3.6.1.66), encoded by k79_177_58.
- GTP → 3',5'-Cyclic GMP + Diphosphate in the cytosol. Guanylate cyclase (EC 4.6.1.1, 4.6.1.2), encoded by k79_103_3 or k79_112_2 or k79_143_41 or k79_41_10.
- 3',5'-Cyclic GMP + H2O → GMP + H+ in the cytosol. 3',5'-cyclic-nucleotide phosphodiesterase (EC 3.1.4.17, 3.1.4.35), encoded by k79_107_31 or k79_143_99 or k79_41_10 or k79_51_62.
- 5-Phosphoguanylyl(3->5)guanosine + H2O → 2 GMP + H+ in the cytosol. Linear diguanylate phosphodiesterase, encoded by k79_41_10.
- ATP + GDP ⇌ ADP + GTP in the cytosol. Nucleoside-diphosphate kinase (ATP:GDP) (EC 2.7.4.6), encoded by k79_150_56 or k79_169_12.
- ATP + UDP ⇌ ADP + UTP in the cytosol. Nucleoside-diphosphate kinase (ATP:UDP) (EC 2.7.4.6), encoded by k79_150_56.
- H2O + UTP → H+ + Diphosphate + UMP in the cytosol. Nucleoside triphosphate pyrophosphorylase (utp) (EC 3.6.1.8, 3.6.1.9), encoded by k79_143_91.
- Reduced thioredoxin + UTP → DUTP + H2O + Oxidized thioredoxin in the cytosol. Ribonucleoside triphosphate reductase  UTP (EC 1.17.4.2), encoded by k79_184_9 or k79_79_62 or k79_99_2 or (k79_187_11 and k79_99_2).
- Flavodoxin (reduced) - obsolete + UTP → DUTP + Flavodoxin (oxidized) - obsolete + H2O in the cytosol. Ribonucleoside-triphosphate reductase (UTP) (flavodoxin), encoded by k79_99_2 or (k79_187_11 and k79_99_2).
- ATP + H+ + Nicotinate D-ribonucleotide ⇌ Deamino-NAD+ + Diphosphate in the cytosol. Nicotinate-nucleotide adenylyltransferase (EC 2.7.7.1, 2.7.7.18), encoded by k79_18_51.
- DUMP + H2O → Deoxyuridine + Phosphate in the periplasm. 5'-nucleotidase (dUMP) (EC 3.1.3.5, 3.1.3.89), encoded by k79_145_93.
- H2O + UMP → Phosphate + Uridine in the periplasm. 5'-nucleotidase (UMP) (EC 3.1.3.5), encoded by k79_145_93 or k79_59_92.
- DCMP + H2O → Deoxycytidine + Phosphate in the cytosol. 5'-nucleotidase (dCMP) (EC 3.1.3.5, 3.1.3.89), encoded by k79_145_93 or k79_80_127.
- Deoxycytidine + H2O + H+ → Deoxyuridine + Ammonium in the cytosol. Deoxycytidine deaminase (EC 3.5.4.5), encoded by k79_177_101 or k79_17_16.
- ATP + Deoxyuridine → ADP + DUMP + H+ in the cytosol. Deoxyuridine kinase (ATP:Deoxyuridine) (EC 2.7.1.145, 2.7.1.21), encoded by k79_41_1.
- DUMP + H2O → Deoxyuridine + Phosphate in the cytosol. 5'-nucleotidase (dUMP) (EC 3.1.3.5, 3.1.3.89), encoded by k79_145_93 or k79_80_127.
- DUMP + 5,10-Methylenetetrahydrofolate → 7,8-Dihydrofolate + DTMP in the cytosol. Thymidylate synthase (EC 2.1.1.45), encoded by k79_164_108.
- ATP + DTMP ⇌ ADP + DTDP in the cytosol. DTMP kinase (EC 2.7.4.12, 2.7.4.13, 2.7.4.9), encoded by k79_114_54.
- ATP + DTDP ⇌ ADP + DTTP in the cytosol. Nucleoside-diphosphate kinase (ATP:dTDP) (EC 2.7.4.6), encoded by k79_150_56.
- DTTP + H2O → DTMP + H+ + Diphosphate in the cytosol. Nucleoside triphosphate pyrophosphorylase (dttp) (EC 3.6.1.19, 3.6.1.9), encoded by k79_143_91.
- DTMP + H2O → Phosphate + Thymidine in the cytosol. 5'-nucleotidase (dTMP) (EC 3.1.3.35, 3.1.3.5, 3.1.3.89), encoded by k79_145_93 or k79_80_127.
- ATP + Thymidine → ADP + DTMP + H+ in the cytosol. Thymidine kinase (ATP:thymidine) (EC 2.7.1.145, 2.7.1.21), encoded by k79_41_1.
- ATP + DUMP ⇌ ADP + DUDP in the cytosol. Uridylate kinase (dUMP) (EC 2.7.4.13, 2.7.4.4, 2.7.4.9), encoded by k79_114_54 or k79_164_84 or k79_59_55.
- DCMP + H2O → Deoxycytidine + Phosphate in the periplasm. 5'-nucleotidase (dCMP) (EC 3.1.3.5, 3.1.3.89), encoded by k79_145_93.
- CMP + H2O → Cytidine + Phosphate in the cytosol. 5'-nucleotidase (CMP) (EC 3.1.3.5, 3.1.3.91), encoded by k79_143_22 or k79_145_93 or k79_80_127.
- Cytidine + H2O + H+ → Ammonium + Uridine in the cytosol. Cytidine deaminase (EC 3.5.4.5), encoded by k79_177_101.
- ATP + Cytidine → ADP + CMP + H+ in the cytosol. ATP:cytidine 5'-phosphotransferase (EC 2.7.1.213, 2.7.1.48), encoded by k79_18_48.
- Cytidine + GTP → CMP + GDP + H+ in the cytosol. Cytidine kinase (GTP) (EC 2.7.1.213, 2.7.1.48), encoded by k79_18_48.
- DTMP + H2O → Phosphate + Thymidine in the periplasm. 5'-nucleotidase (dTMP) (EC 3.1.3.35, 3.1.3.5, 3.1.3.89), encoded by k79_145_93.
- DAMP + H2O → Deoxyadenosine + Phosphate in the cytosol. 5'-nucleotidase (dAMP) (EC 3.1.3.5, 3.1.3.89), encoded by k79_143_22 or k79_145_93 or k79_80_127.
- Deoxyadenosine + H2O + H+ → Deoxyinosine + Ammonium in the cytosol. Deoxyadenosine deaminase (EC 3.5.4.4), encoded by k79_17_16.
- DAMP + H2O → Deoxyadenosine + Phosphate in the periplasm. 5'-nucleotidase (dAMP) (EC 3.1.3.5, 3.1.3.89), encoded by k79_145_93.
- AMP + H2O → Adenosine + Phosphate in the cytosol. 5'-nucleotidase (AMP) (EC 3.1.3.5), encoded by k79_100_20 or k79_143_22 or k79_145_93 or k79_80_127.
- Adenosine + H2O + H+ → Inosine + Ammonium in the cytosol. Adenosine deaminase (EC 3.5.4.4), encoded by k79_173_27 or k79_17_16.
- Adenosine + ATP → ADP + AMP + H+ in the cytosol. Adenosine kinase (EC 2.7.1.20, 2.7.1.74), encoded by k79_150_56 or k79_17_19.
- GTP + H2O → GDP + H+ + Phosphate in the cytosol. Nucleoside-triphosphatase (GTP) (EC 3.6.1.15, 3.6.1.5, 3.6.5.1, 3.6.5.2, 3.6.5.3, 3.6.5.4, 3.6.5.5, 3.6.5.6), encoded by k79_107_35 or k79_150_32 or k79_164_50 or k79_177_66 or (k79_150_32 and k79_150_33 and k79_177_58).
- GTP + H2O → GMP + H+ + Diphosphate in the cytosol. Nucleoside triphosphate pyrophosphorylase (gtp) (EC 3.6.1.-, 3.6.1.8, 3.6.1.9), encoded by k79_169_13 or k79_59_59.
- H+ + Phosphoenolpyruvate + UDP → Pyruvate + UTP in the cytosol. Pyruvate kinase(2) (EC 2.7.1.40), encoded by k79_169_12.
- GDP + H+ + Phosphoenolpyruvate → GTP + Pyruvate in the cytosol. Pyruvate kinase(3) (EC 2.7.1.40), encoded by k79_169_12.
- ADP + Reduced thioredoxin → DADP + H2O + Oxidized thioredoxin in the cytosol. Ribonucleoside-diphosphate reductase (ADP) (EC 1.17.4.1), encoded by k79_184_9 or k79_59_59 or k79_79_62 or (k79_184_9 and k79_59_59) or (k79_59_58 and k79_59_59) or (k79_59_59 and k79_79_62).
- ADP + Glutaredoxin (reduced) → DADP + Glutaredoxin (oxidized) + H2O in the cytosol. Ribonucleoside-diphosphate reductase (ADP) (glutaredoxin), encoded by k79_59_59 or (k79_59_58 and k79_59_59).
- GDP + Reduced thioredoxin → DGDP + H2O + Oxidized thioredoxin in the cytosol. Ribonucleoside-diphosphate reductase (GDP) (EC 1.17.4.1), encoded by k79_184_9 or k79_59_59 or k79_79_62 or (k79_184_9 and k79_59_59) or (k79_59_58 and k79_59_59) or (k79_59_59 and k79_79_62).
- ATP + DGMP ⇌ ADP + DGDP in the cytosol. Deoxyguanylate kinase (dGMP:ATP) (EC 2.7.4.12, 2.7.4.13, 2.7.4.8), encoded by k79_164_64.
- ATP + DGDP ⇌ ADP + DGTP in the cytosol. Nucleoside-diphosphate kinase (ATP:dGDP) (EC 2.7.4.6), encoded by k79_150_56.
- DGTP + H2O → DGMP + H+ + Diphosphate in the cytosol. Nucleoside triphosphate pyrophosphorylase (dgtp) (EC 3.6.1.-, 3.6.1.19, 3.6.1.9), encoded by k79_169_13.
- DGMP + H2O → Deoxyguanosine + Phosphate in the cytosol. 5'-nucleotidase (dGMP) (EC 3.1.3.5, 3.1.3.89), encoded by k79_143_22 or k79_145_93 or k79_80_127.
- GDP + Glutaredoxin (reduced) → DGDP + Glutaredoxin (oxidized) + H2O in the cytosol. Ribonucleoside-diphosphate reductase (GDP) (glutaredoxin), encoded by k79_59_59 or (k79_59_58 and k79_59_59).
- Reduced thioredoxin + UDP → DUDP + H2O + Oxidized thioredoxin in the cytosol. Ribonucleoside-diphosphate reductase (UDP) (EC 1.17.4.1), encoded by k79_184_9 or k79_59_59 or k79_79_62 or (k79_184_9 and k79_59_59) or (k79_59_58 and k79_59_59) or (k79_59_59 and k79_79_62).
- Glutaredoxin (reduced) + UDP → DUDP + Glutaredoxin (oxidized) + H2O in the cytosol. Ribonucleoside-diphosphate reductase (UDP) (glutaredoxin), encoded by k79_59_59 or (k79_59_58 and k79_59_59).
- ATP + Reduced thioredoxin → DATP + H2O + Oxidized thioredoxin in the cytosol. Ribonucleoside triphosphate reductase  ATP (EC 1.17.4.2), encoded by k79_184_9 or k79_79_62 or k79_99_2 or (k79_187_11 and k79_99_2).
- ATP + Flavodoxin (reduced) - obsolete → DATP + Flavodoxin (oxidized) - obsolete + H2O in the cytosol. Ribonucleoside-triphosphate reductase (ATP) (flavodoxin), encoded by k79_99_2 or (k79_187_11 and k79_99_2).
- GTP + Reduced thioredoxin → DGTP + H2O + Oxidized thioredoxin in the cytosol. Ribonucleoside triphosphate reductase  GTP (EC 1.17.4.2), encoded by k79_184_9 or k79_79_62 or k79_99_2 or (k79_187_11 and k79_99_2).
- Flavodoxin (reduced) - obsolete + GTP → DGTP + Flavodoxin (oxidized) - obsolete + H2O in the cytosol. Ribonucleoside-triphosphate reductase (GTP) (flavodoxin), encoded by k79_99_2 or (k79_187_11 and k79_99_2).